Phenylpropanoid biosynthesis in Salmonella enterica subsp enterica serovar Agona str 20 H 06
Subsystem of AGORA2 Salmonella enterica subsp enterica serovar Agona str 20 H 06, a genome-scale metabolic model of Salmonella enterica subsp enterica serovar Agona str 20 H 06, version 2.01. It holds 4 reactions and 2 genes.

1. Coniferyl aldehyde:NADP oxidoreductase
   Coniferaldehyde + H2O + NADP+ ⇌ Ferulate + 2 H+ + NADPH  (cytosol)
   Genes: WP_000173208.1 or SA20_RS17465

2. Coniferyl aldehyde:NAD oxidoreductase
   Coniferaldehyde + H2O + NAD+ ⇌ Ferulate + 2 H+ + NADH  (cytosol)
   Genes: WP_000173208.1 or SA20_RS17465

3. sinapoyl aldehyde:NADP oxidoreductase
   H2O + NADP+ + Sinapaldehyde ⇌ 2 H+ + NADPH + Sinapate  (cytosol)
   Genes: SA20_RS17465 or WP_000173208.1

4. sinapoyl aldehyde:NAD oxidoreductase
   H2O + NAD+ + Sinapaldehyde ⇌ 2 H+ + NADH + Sinapate  (cytosol)
   Genes: SA20_RS17465 or WP_000173208.1

Genes: WP_000173208.1, SA20_RS17465